# Nucleotide excision repair - Verrucosispora sp. TAA-831
KEGG pathway vet03420
Organism: Verrucosispora sp. TAA-831 (Prokaryotes > Bacteria > Actinomycetota > Micromonospora)
Projected from a reference pathway through KEGG orthologs, so not all of it need apply to this organism.
Only part of this genome's gene assignments is listed here.
Class: Genetic Information Processing > Replication and repair

Nucleotide excision repair (NER) is a mechanism to recognize and repair bulky DNA damage caused by compounds, environmental carcinogens, and exposure to UV-light. In humans hereditary defects in the NER pathway are linked to at least three diseases: xeroderma pigmentosum (XP), Cockayne syndrome (CS), and trichothiodystrophy (TTD). The repair of damaged DNA involves at least 30 polypeptides within two different sub-pathways of NER known as transcription-coupled repair (TCR-NER) and global genome repair (GGR-NER). TCR refers to the expedited repair of lesions located in the actively transcribed strand of genes by RNA polymerase II (RNAP II). In GGR-NER the first step of damage recognition involves XPC-hHR23B complex together with XPE complex (in prokaryotes, uvrAB complex). The following steps of GGR-NER and TCR-NER are similar.

Genes:
- ligA (ACQVFL_06535): DNA ligase (NAD+) [K01972; EC 6.5.1.2]
- ligA (ACQVFL_19285): DNA ligase (NAD+) [K01972; EC 6.5.1.2]
- polA (ACQVFL_21820): DNA polymerase I [K02335; EC 2.7.7.7]
- ACQVFL_25550: ATP-dependent DNA helicase UvrD2 [K03657; EC 5.6.2.4]
- ACQVFL_25605: ATP-dependent helicase [K03657; EC 5.6.2.4]
- pcrA (ACQVFL_25950): DNA helicase PcrA [K03657; EC 5.6.2.4]
- uvrB (ACQVFL_21775): excinuclease ABC subunit B [K03702]
- mfd (ACQVFL_04385): transcription-repair coupling factor (superfamily II helicase) [K03723; EC 5.6.2.4]
